peptidoglycan maturation (meso-diaminopimelate containing) in Enterobacter hormaechei
Subsystem of Enterobacter-Hormaechei (paromita98/RECONSTRUCTION-OF-GENOME-SCALE-METABOLIC-MODEL), a genome-scale metabolic model of Enterobacter hormaechei. It holds 10 reactions and 5 genes.

reaction | equation | compartment | EC | gene rule | PMID
rxn08892_c0: murein D,D-carboxypeptidase (murein5p5p) (periplasm) | H2O + two linked disacharide pentapeptide murein units (uncrosslinked, middle of chain) ⇌ D-Alanine + two linked disacharide pentapeptide and tetrapeptide murein units (uncrosslinked, middle of chain) | cytosol | 3.4.16.4 | NZ_CP035385_1_1263099_1261279 or NZ_CP035385_1_2803148_2801511 or NZ_CP035385_1_4415531_4418080 or NZ_CP035385_1_717294_718937 | -
rxn08890_c0: murein D,D-carboxypeptidase (murein5px4p) (periplasm) | D-Alanine + two disacharide linked murein units, tetrapeptide corsslinked tetrapeptide (A2pm->D-ala) (middle of chain) → H2O + two disacharide linked murein units, pentapeptide crosslinked tetrapeptide (A2pm->D-ala) (middle of chain) | cytosol | 3.4.16.4 | NZ_CP035385_1_1263099_1261279 or NZ_CP035385_1_2803148_2801511 or NZ_CP035385_1_4415531_4418080 or NZ_CP035385_1_717294_718937 | -
rxn08926_c0: murein L,D-carboxypeptidase (murein5px4p) (periplasm) | H2O + two disacharide linked murein units, pentapeptide crosslinked tetrapeptide (A2pm->D-ala) (middle of chain) ⇌ Ala-Ala + two disacharide linked murein units, tripeptide crosslinked tetrapeptide (A2pm->D-ala) (middle of chain) | cytosol | 3.4.17.13 | NZ_CP035385_1_2768259_2769167 | -
rxn08928_c0: murein L,D-carboxypeptidase (murein5p5p) (periplasm) | H2O + two linked disacharide pentapeptide murein units (uncrosslinked, middle of chain) ⇌ Ala-Ala + two linked disacharide pentapeptide and tripeptide murein units (uncrosslinked, middle of chain) | cytosol | 3.4.17.13 | NZ_CP035385_1_2768259_2769167 | -
rxn08894_c0: murein D,D-carboxypeptidase (murein5p3p) (periplasm) | H2O + two linked disacharide pentapeptide and tripeptide murein units (uncrosslinked, middle of chain) ⇌ D-Alanine + two linked disacharide tetrapeptide and tripeptide murein units (uncrosslinked, middle of chain) | cytosol | 3.4.16.4 | NZ_CP035385_1_1263099_1261279 or NZ_CP035385_1_2803148_2801511 or NZ_CP035385_1_4415531_4418080 or NZ_CP035385_1_717294_718937 | -
rxn08891_c0: murein D,D-carboxypeptidase (murein5px4px4p) (periplasm) | D-Alanine + three disacharide linked murein units (tetrapeptide crosslinked tetrapeptide (A2pm->D-ala) & tetrapeptide corsslinked tetrapeptide (A2pm->D-ala)) (middle of chain) → H2O + three disacharide linked murein units (pentapeptide crosslinked tetrapeptide (A2pm->D-ala) tetrapeptide corsslinked tetrapeptide (A2pm->D-ala)) (middle of chain) | cytosol | 3.4.16.4 | NZ_CP035385_1_1263099_1261279 or NZ_CP035385_1_2803148_2801511 or NZ_CP035385_1_4415531_4418080 or NZ_CP035385_1_717294_718937 | -
rxn08893_c0: murein D,D-carboxypeptidase (murein5p4p) (periplasm) | H2O + two linked disacharide pentapeptide and tetrapeptide murein units (uncrosslinked, middle of chain) ⇌ D-Alanine + two linked disacharide tetrapeptide murein units (uncrosslinked, middle of chain) | cytosol | 3.4.16.4 | NZ_CP035385_1_1263099_1261279 or NZ_CP035385_1_2803148_2801511 or NZ_CP035385_1_4415531_4418080 or NZ_CP035385_1_717294_718937 | -
rxn08927_c0: murein L,D-carboxypeptidase (murein4p4p) (periplasm) | H2O + two linked disacharide tetrapeptide murein units (uncrosslinked, middle of chain) ⇌ D-Alanine + two linked disacharide tetrapeptide and tripeptide murein units (uncrosslinked, middle of chain) | cytosol | 3.4.17.13 | NZ_CP035385_1_2768259_2769167 | -
rxn08929_c0: murein L,D-carboxypeptidase (murein4p3p) (periplasm) | H2O + two linked disacharide tetrapeptide and tripeptide murein units (uncrosslinked, middle of chain) ⇌ D-Alanine + two linked disacharide tripeptide murein units (uncrosslinked, middle of chain) | cytosol | 3.4.17.13 | NZ_CP035385_1_2768259_2769167 | -
rxn08930_c0: murein L,D-carboxypeptidase (murein5px3p) (periplasm) | H2O + two disacharide linked murein units, pentapeptide corsslinked tripeptide (A2pm->A2pm) (middle of chain) → Ala-Ala + two disacharide linked murein units, tripeptide crosslinked tripeptide (A2pm->A2pm) (middle of chain) | cytosol | 3.4.17.13 | NZ_CP035385_1_2768259_2769167 | -

Genes: NZ_CP035385_1_1263099_1261279, NZ_CP035385_1_2803148_2801511, NZ_CP035385_1_4415531_4418080, NZ_CP035385_1_717294_718937, NZ_CP035385_1_2768259_2769167